Glycerophospholipid metabolism in Gemmatimonas aurantiaca T 27
Subsystem of EMBL GEMs Gemmatimonas aurantiaca T 27, a genome-scale metabolic model of Gemmatimonas aurantiaca T 27. It holds 129 reactions and 21 genes.
The model file names no subsystems; reactions are grouped by the subsystem or pathway that their identifiers have in BiGG, VMH, KEGG or MetaCyc, so a group may be only a fragment of its pathway.

reaction | equation | compartment | EC | gene rule | PMID
Acyl-(acyl carrier protein):phosphate acyltransferase (C12:0) | Dodecanoyl-ACP (n-C12:0ACP) + H+ + Phosphate => Acyl carrier protein + Dodecanoly-phosphate (n-C12:0) | cytosol | - | WP_052574322.1 | -
Acyl-phosphate:glycerol-3-phosphate acyltransferase (C12:0) | Dodecanoly-phosphate (n-C12:0) + Glycerol 3-phosphate => 1-dodecanoyl-sn-glycerol 3-phosphate + H+ + Phosphate | cytosol | - | WP_041266249.1 | -
1-tetradecanoyl-sn-glycerol 3-phosphate O-acyltransferase (n-C12:0) | 1-dodecanoyl-sn-glycerol 3-phosphate + Dodecanoyl-ACP (n-C12:0ACP) => Acyl carrier protein + 1,2-didodecanoyl-sn-glycerol 3-phosphate | cytosol | 2.3.1.51 | WP_052574284.1 | -
CDP-diacylglycerol synthetase (n-C12:0) | CTP + H+ + 1,2-didodecanoyl-sn-glycerol 3-phosphate => CDP-1,2-didodecanoylglycerol + Diphosphate | cytosol | 2.7.7.41 | WP_012683260.1 or WP_015894260.1 | -
Phosphatidylglycerol synthase (n-C12:0) | CDP-1,2-didodecanoylglycerol + Glycerol 3-phosphate => CMP + H+ + Phosphatidylglycerophosphate (didodecanoyl, n-C12:0) | cytosol | 2.7.8.5 | WP_083765478.1 | -
Phosphatidylglycerol phosphate phosphatase (n-C14:0) | H2O + Phosphatidylglycerophosphate (didodecanoyl, n-C12:0) => Phosphatidylglycerol (didodecanoyl, n-C12:0) + Phosphate | cytosol | 3.1.3.27 | - | -
Phosphatidylserine syntase (n-C12:0) | CDP-1,2-didodecanoylglycerol + L-Serine => CMP + H+ + Phosphatidylserine (didodecanoyl, n-C12:0) | cytosol | 2.7.8.8 | WP_083765553.1 | -
Phosphatidylserine decarboxylase (n-C12:0) | H+ + Phosphatidylserine (didodecanoyl, n-C12:0) => CO2 + Phosphatidylethanolamine (didodecanoyl, n-C12:0) | cytosol | 4.1.1.65 | WP_012683222.1 | -
Phosphatidate phosphatase (n-C12:0) | H2O + 1,2-didodecanoyl-sn-glycerol 3-phosphate => 1,2-Diacyl-sn-glycerol (didodecanoyl, n-C12:0) + Phosphate | cytosol | - | - | -
Diacylglycerol kinase (n-C12:0) | 1,2-Diacyl-sn-glycerol (didodecanoyl, n-C12:0) + ATP => ADP + H+ + 1,2-didodecanoyl-sn-glycerol 3-phosphate | cytosol | - | WP_015894433.1 | -
Acyl-(acyl carrier protein):phosphate acyltransferase (C14:0) | H+ + Myristoyl-ACP (n-C14:0ACP) + Phosphate => Acyl carrier protein + Tetradecanoyl-phosphate (n-C14:0) | cytosol | - | WP_052574322.1 | -
Acyl-phosphate:glycerol-3-phosphate acyltransferase (C14:0) | Glycerol 3-phosphate + Tetradecanoyl-phosphate (n-C14:0) => 1-tetradecanoyl-sn-glycerol 3-phosphate + H+ + Phosphate | cytosol | - | WP_041266249.1 | -
1-tetradecanoyl-sn-glycerol 3-phosphate O-acyltransferase (n-C14:0) | 1-tetradecanoyl-sn-glycerol 3-phosphate + Myristoyl-ACP (n-C14:0ACP) => Acyl carrier protein + 1,2-ditetradecanoyl-sn-glycerol 3-phosphate | cytosol | 2.3.1.51 | WP_052574284.1 | -
CDP-diacylglycerol synthetase (n-C14:0) | CTP + H+ + 1,2-ditetradecanoyl-sn-glycerol 3-phosphate => CDP-1,2-ditetradecanoylglycerol + Diphosphate | cytosol | 2.7.7.41 | WP_012683260.1 or WP_015894260.1 | -
Phosphatidylglycerol synthase (n-C14:0) | CDP-1,2-ditetradecanoylglycerol + Glycerol 3-phosphate => CMP + H+ + Phosphatidylglycerophosphate (ditetradecanoyl, n-C14:0) | cytosol | - | WP_083765478.1 | -
Phosphatidylglycerol phosphate phosphatase (n-C14:0) | H2O + Phosphatidylglycerophosphate (ditetradecanoyl, n-C14:0) => Phosphatidylglycerol (ditetradecanoyl, n-C14:0) + Phosphate | cytosol | - | - | -
Phosphatidylserine syntase (n-C14:0) | CDP-1,2-ditetradecanoylglycerol + L-Serine => CMP + H+ + Phosphatidylserine (ditetradecanoyl, n-C14:0) | cytosol | - | WP_083765553.1 | -
Phosphatidylserine decarboxylase (n-C14:0) | H+ + Phosphatidylserine (ditetradecanoyl, n-C14:0) => CO2 + Phosphatidylethanolamine (ditetradecanoyl, n-C14:0) | cytosol | - | WP_012683222.1 | -
Phosphatidate phosphatase (n-C14:0) | H2O + 1,2-ditetradecanoyl-sn-glycerol 3-phosphate => 1,2-Diacyl-sn-glycerol (ditetradecanoyl, n-C14:0) + Phosphate | cytosol | - | - | -
Diacylglycerol kinase (n-C14:0) | 1,2-Diacyl-sn-glycerol (ditetradecanoyl, n-C14:0) + ATP => ADP + H+ + 1,2-ditetradecanoyl-sn-glycerol 3-phosphate | cytosol | - | WP_015894433.1 | -
Acyl-(acyl carrier protein):phosphate acyltransferase (C14:1) | H+ + Phosphate + Cis-tetradec-7-enoyl-[acyl-carrier protein] (n-C14:1) => Acyl carrier protein + Tetradecanoyl-phosphate (n-C14:1) | cytosol | - | WP_052574322.1 | -
Acyl-phosphate:glycerol-3-phosphate acyltransferase (C14:1) | Glycerol 3-phosphate + Tetradecanoyl-phosphate (n-C14:1) => 1-tetradec-7-enoyl-sn-glycerol 3-phosphate + H+ + Phosphate | cytosol | - | WP_041266249.1 | -
1-tetradec-7-enoyl-sn-glycerol 3-phosphate O-acyltransferase (n-C14:1) | 1-tetradec-7-enoyl-sn-glycerol 3-phosphate + Cis-tetradec-7-enoyl-[acyl-carrier protein] (n-C14:1) => Acyl carrier protein + 1,2-ditetradec-7-enoyl-sn-glycerol 3-phosphate | cytosol | 2.3.1.51 | WP_052574284.1 | -
CDP-diacylglycerol synthetase (n-C14:1) | CTP + H+ + 1,2-ditetradec-7-enoyl-sn-glycerol 3-phosphate => CDP-1,2-ditetradec-7-enoylglycerol + Diphosphate | cytosol | 2.7.7.41 | WP_012683260.1 | -
Phosphatidylglycerol synthase (n-C14:1) | CDP-1,2-ditetradec-7-enoylglycerol + Glycerol 3-phosphate => CMP + H+ + Phosphatidylglycerophosphate (ditetradec-7-enoyl, n-C14:1) | cytosol | - | WP_083765478.1 | -
Phosphatidylglycerol phosphate phosphatase (n-C14:1) | H2O + Phosphatidylglycerophosphate (ditetradec-7-enoyl, n-C14:1) => Phosphatidylglycerol (ditetradec-7-enoyl, n-C14:1) + Phosphate | cytosol | - | - | -
Phosphatidylserine syntase (n-C14:1) | CDP-1,2-ditetradec-7-enoylglycerol + L-Serine => CMP + H+ + Phosphatidylserine (ditetradec-7-enoyl, n-C14:1) | cytosol | - | WP_083765553.1 | -
Phosphatidylserine decarboxylase (n-C14:1) | H+ + Phosphatidylserine (ditetradec-7-enoyl, n-C14:1) => CO2 + Phosphatidylethanolamine (ditetradec-7-enoyl, n-C14:1) | cytosol | - | WP_012683222.1 | -
Acyl-(acyl carrier protein):phosphate acyltransferase (C16:0) | H+ + Palmitoyl-ACP (n-C16:0ACP) + Phosphate => Acyl carrier protein + Hexadecanoyl-phosphate (n-C16:0) | cytosol | - | WP_052574322.1 | -
Acyl-phosphate:glycerol-3-phosphate acyltransferase (C16:0) | Glycerol 3-phosphate + Hexadecanoyl-phosphate (n-C16:0) => 1-hexadecanoyl-sn-glycerol 3-phosphate + H+ + Phosphate | cytosol | - | WP_041266249.1 | -
1-hexadecanoyl-sn-glycerol 3-phosphate O-acyltransferase (n-C16:0) | 1-hexadecanoyl-sn-glycerol 3-phosphate + Palmitoyl-ACP (n-C16:0ACP) => Acyl carrier protein + 1,2-dihexadecanoyl-sn-glycerol 3-phosphate | cytosol | 2.3.1.51 | WP_012681864.1 or WP_052574284.1 | -
CDP-diacylglycerol synthetase (n-C16:0) | CTP + H+ + 1,2-dihexadecanoyl-sn-glycerol 3-phosphate => CDP-1,2-dihexadecanoylglycerol + Diphosphate | cytosol | 2.7.7.41 | WP_012683260.1 or WP_015894260.1 | -
CDPPT160 | CDP-1,2-dihexadecanoylglycerol + Myo-Inositol => CMP + H+ + Phosphatidyl 1D myo inositol | cytosol | - | WP_012683487.1 | -
Phosphatidylglycerol synthase (n-C16:0) | CDP-1,2-dihexadecanoylglycerol + Glycerol 3-phosphate => CMP + H+ + Phosphatidylglycerophosphate (dihexadecanoyl, n-C16:0) | cytosol | 2.7.8.5 | WP_015894416.1 or WP_083765478.1 | -
Phosphatidylglycerol phosphate phosphatase (n-C16:0) | H2O + Phosphatidylglycerophosphate (dihexadecanoyl, n-C16:0) => Phosphatidylglycerol (dihexadecanoyl, n-C16:0) + Phosphate | cytosol | 3.1.3.27 | - | -
Phosphatidylserine syntase (n-C16:0) | CDP-1,2-dihexadecanoylglycerol + L-Serine => CMP + H+ + Phosphatidylserine (dihexadecanoyl, n-C16:0) | cytosol | 2.7.8.8 | WP_083765553.1 | -
Phosphatidylserine decarboxylase (n-C16:0) | H+ + Phosphatidylserine (dihexadecanoyl, n-C16:0) => CO2 + Phosphatidylethanolamine (dihexadecanoyl, n-C16:0) | cytosol | 4.1.1.65 | WP_012683222.1 | -
Acyl-(acyl carrier protein):phosphate acyltransferase (C16:1) | H+ + Cis-hexadec-9-enoyl-[acyl-carrier protein] (n-C16:1) + Phosphate => Acyl carrier protein + Hexadecanoyl-phosphate (n-C16:1) | cytosol | - | WP_052574322.1 | -
Acyl-phosphate:glycerol-3-phosphate acyltransferase (C16:1) | Glycerol 3-phosphate + Hexadecanoyl-phosphate (n-C16:1) => 1-hexadec-9-enoyl-sn-glycerol 3-phosphate + H+ + Phosphate | cytosol | - | WP_041266249.1 | -
1-hexadec-7-enoyl-sn-glycerol 3-phosphate O-acyltransferase (n-C16:1) | 1-hexadec-9-enoyl-sn-glycerol 3-phosphate + Cis-hexadec-9-enoyl-[acyl-carrier protein] (n-C16:1) => Acyl carrier protein + 1,2-dihexadec-9-enoyl-sn-glycerol 3-phosphate | cytosol | 2.3.1.51 | WP_052574284.1 | -
CDP-diacylglycerol synthetase (n-C16:1) | CTP + H+ + 1,2-dihexadec-9-enoyl-sn-glycerol 3-phosphate => CDP-1,2-dihexadec-9-enoylglycerol + Diphosphate | cytosol | 2.7.7.41 | WP_012683260.1 or WP_015894260.1 | -
Phosphatidylglycerol synthase (n-C16:1) | CDP-1,2-dihexadec-9-enoylglycerol + Glycerol 3-phosphate => CMP + H+ + Phosphatidylglycerophosphate (dihexadec-9-enoyl, n-C16:1) | cytosol | 2.7.8.5 | WP_083765478.1 | -
Phosphatidylglycerol phosphate phosphatase (n-C16:1) | H2O + Phosphatidylglycerophosphate (dihexadec-9-enoyl, n-C16:1) => Phosphatidylglycerol (dihexadec-9-enoyl, n-C16:1) + Phosphate | cytosol | 3.1.3.27 | - | -
Phosphatidylserine syntase (n-C16:1) | CDP-1,2-dihexadec-9-enoylglycerol + L-Serine => CMP + H+ + Phosphatidylserine (dihexadec-9-enoyl, n-C16:1) | cytosol | 2.7.8.8 | WP_083765553.1 | -
Phosphatidylserine decarboxylase (n-C16:1) | H+ + Phosphatidylserine (dihexadec-9-enoyl, n-C16:1) => CO2 + Phosphatidylethanolamine (dihexadec-9enoyl, n-C16:1) | cytosol | 4.1.1.65 | WP_012683222.1 | -
Phosphatidate phosphatase (n-C16:1) | H2O + 1,2-dihexadec-9-enoyl-sn-glycerol 3-phosphate => 1,2-Diacyl-sn-glycerol (dihexadec-9-enoyl, n-C16:1) + Phosphate | cytosol | - | - | -
Diacylglycerol kinase (n-C16:1) | 1,2-Diacyl-sn-glycerol (dihexadec-9-enoyl, n-C16:1) + ATP => ADP + H+ + 1,2-dihexadec-9-enoyl-sn-glycerol 3-phosphate | cytosol | - | WP_015894433.1 | -
Acyl-(acyl carrier protein):phosphate acyltransferase (C18:0) | H+ + Octadecanoyl-ACP (n-C18:0ACP) + Phosphate => Acyl carrier protein + Octadecanoyl-phosphate (n-C18:0) | cytosol | - | WP_052574322.1 | -
Acyl-phosphate:glycerol-3-phosphate acyltransferase (C18:0) | Glycerol 3-phosphate + Octadecanoyl-phosphate (n-C18:0) => 1-octadecanoyl-sn-glycerol 3-phosphate + H+ + Phosphate | cytosol | - | WP_041266249.1 | -
1-octadecanoyl-sn-glycerol 3-phosphate O-acyltransferase (n-C18:0) | 1-octadecanoyl-sn-glycerol 3-phosphate + Octadecanoyl-ACP (n-C18:0ACP) => Acyl carrier protein + 1,2-dioctadecanoyl-sn-glycerol 3-phosphate | cytosol | 2.3.1.51 | WP_052574284.1 | -
CDP-diacylglycerol synthetase (n-C18:0) | CTP + H+ + 1,2-dioctadecanoyl-sn-glycerol 3-phosphate => CDP-1,2-dioctadecanoylglycerol + Diphosphate | cytosol | 2.7.7.41 | WP_012683260.1 or WP_015894260.1 | -
Phosphatidylglycerol synthase (n-C18:0) | CDP-1,2-dioctadecanoylglycerol + Glycerol 3-phosphate => CMP + H+ + Phosphatidylglycerophosphate (dioctadecanoyl, n-C18:0) | cytosol | 2.7.8.5 | WP_083765478.1 | -
Phosphatidylglycerol phosphate phosphatase (n-C18:0) | H2O + Phosphatidylglycerophosphate (dioctadecanoyl, n-C18:0) => Phosphatidylglycerol (dioctadecanoyl, n-C18:0) + Phosphate | cytosol | 3.1.3.27 | - | -
Phosphatidylserine syntase (n-C18:0) | CDP-1,2-dioctadecanoylglycerol + L-Serine => CMP + H+ + Phosphatidylserine (dioctadecanoyl, n-C18:0) | cytosol | 2.7.8.8 | WP_083765553.1 | -
Phosphatidylserine decarboxylase (n-C18:0) | H+ + Phosphatidylserine (dioctadecanoyl, n-C18:0) => CO2 + Phosphatidylethanolamine (dioctadecanoyl, n-C18:0) | cytosol | 4.1.1.65 | WP_012683222.1 | -
Phosphatidate phosphatase (n-C18:0) | H2O + 1,2-dioctadecanoyl-sn-glycerol 3-phosphate => 1,2-Diacyl-sn-glycerol (dioctadecanoyl, n-C18:0) + Phosphate | cytosol | - | - | -
Diacylglycerol kinase (n-C18:0) | 1,2-Diacyl-sn-glycerol (dioctadecanoyl, n-C18:0) + ATP => ADP + H+ + 1,2-dioctadecanoyl-sn-glycerol 3-phosphate | cytosol | - | WP_015894433.1 | -
Acyl-(acyl carrier protein):phosphate acyltransferase (C18:1) | H+ + Cis-octadec-11-enoyl-[acyl-carrier protein] (n-C18:1) + Phosphate => Acyl carrier protein + Octadecanoyl-phosphate (n-C18:1) | cytosol | - | WP_052574322.1 | -
Acyl-phosphate:glycerol-3-phosphate acyltransferase (C18:1) | Glycerol 3-phosphate + Octadecanoyl-phosphate (n-C18:1) => 1-octadec-11-enoyl-sn-glycerol 3-phosphate + H+ + Phosphate | cytosol | - | WP_041266249.1 | -
1-octadec-7-enoyl-sn-glycerol 3-phosphate O-acyltransferase (n-C18:1) | 1-octadec-11-enoyl-sn-glycerol 3-phosphate + Cis-octadec-11-enoyl-[acyl-carrier protein] (n-C18:1) => Acyl carrier protein + 1,2-dioctadec-11-enoyl-sn-glycerol 3-phosphate | cytosol | 2.3.1.51 | WP_052574284.1 | -
CDP-diacylglycerol synthetase (n-C18:1) | CTP + H+ + 1,2-dioctadec-11-enoyl-sn-glycerol 3-phosphate => CDP-1,2-dioctadec-11-enoylglycerol + Diphosphate | cytosol | 2.7.7.41 | WP_012683260.1 or WP_015894260.1 | -
Phosphatidylglycerol synthase (n-C18:1) | CDP-1,2-dioctadec-11-enoylglycerol + Glycerol 3-phosphate => CMP + H+ + Phosphatidylglycerophosphate (dioctadec-11-enoyl, n-C18:1) | cytosol | 2.7.8.5 | WP_083765478.1 | -
Phosphatidylglycerol phosphate phosphatase (n-C18:1) | H2O + Phosphatidylglycerophosphate (dioctadec-11-enoyl, n-C18:1) => Phosphatidylglycerol (dioctadec-11-enoyl, n-C18:1) + Phosphate | cytosol | 3.1.3.27 | - | -
Phosphatidylserine syntase (n-C18:1) | CDP-1,2-dioctadec-11-enoylglycerol + L-Serine => CMP + H+ + Phosphatidylserine (dioctadec-11-enoyl, n-C18:1) | cytosol | 2.7.8.8 | WP_083765553.1 | -
Phosphatidylserine decarboxylase (n-C18:1) | H+ + Phosphatidylserine (dioctadec-11-enoyl, n-C18:1) => CO2 + Phosphatidylethanolamine (dioctadec-11-enoyl, n-C18:1) | cytosol | 4.1.1.65 | WP_012683222.1 | -
Diacylglycerol kinase (n-C16:0) | 1,2-Diacyl-sn-glycerol (dihexadecanoyl, n-C16:0) + ATP => ADP + H+ + 1,2-dihexadecanoyl-sn-glycerol 3-phosphate | cytosol | 2.7.1.107 | WP_015894433.1 | -
Diacylglycerol kinase (n-C18:1) | 1,2-Diacyl-sn-glycerol (dioctadec-11-enoyl, n-C18:1) + ATP => ADP + H+ + 1,2-dioctadec-11-enoyl-sn-glycerol 3-phosphate | cytosol | - | WP_015894433.1 | -
Lysophospholipase L2 (2-acylglycerophosphoethanolamine, n-C16:0) | 2-Acyl-sn-glycero-3-phosphoethanolamine (n-C16:0) + H2O => Sn-Glycero-3-phosphoethanolamine + H+ + Hexadecanoate (n-C16:0) | cytosol | 3.1.1.5 | WP_041265634.1 | -
Glycerophosphodiester phosphodiesterase (Glycerophosphoethanolamine) | Sn-Glycero-3-phosphoethanolamine + H2O => Ethanolamine + Glycerol 3-phosphate + H+ | cytosol | 3.1.4.46 | WP_015895558.1 or WP_052574329.1 or WP_052574349.1 | -
Glycerol-3-phosphate acyltransferase (C12:0) | Dodecanoyl-ACP (n-C12:0ACP) + Glycerol 3-phosphate => 1-dodecanoyl-sn-glycerol 3-phosphate + Acyl carrier protein | cytosol | 2.3.1.15 | WP_052574322.1 | -
Glycerol-3-phosphate acyltransferase (C14:0) | Glycerol 3-phosphate + Myristoyl-ACP (n-C14:0ACP) => 1-tetradecanoyl-sn-glycerol 3-phosphate + Acyl carrier protein | cytosol | 2.3.1.15 | WP_052574322.1 | -
Glycerol-3-phosphate acyltransferase (C16:0) | Glycerol 3-phosphate + Palmitoyl-ACP (n-C16:0ACP) => 1-hexadecanoyl-sn-glycerol 3-phosphate + Acyl carrier protein | cytosol | 2.3.1.15 | WP_052574322.1 | -
Glycerol-3-phosphate acyltransferase (C16:1) | Glycerol 3-phosphate + Cis-hexadec-9-enoyl-[acyl-carrier protein] (n-C16:1) => 1-hexadec-9-enoyl-sn-glycerol 3-phosphate + Acyl carrier protein | cytosol | 2.3.1.15 | WP_052574322.1 | -
Glycerol-3-phosphate acyltransferase (C18:0) | Glycerol 3-phosphate + Octadecanoyl-ACP (n-C18:0ACP) => 1-octadecanoyl-sn-glycerol 3-phosphate + Acyl carrier protein | cytosol | 2.3.1.15 | WP_052574322.1 | -
Glycerol-3-phosphate acyltransferase (C18:1) | Glycerol 3-phosphate + Cis-octadec-11-enoyl-[acyl-carrier protein] (n-C18:1) => 1-octadec-11-enoyl-sn-glycerol 3-phosphate + Acyl carrier protein | cytosol | 2.3.1.15 | WP_052574322.1 | -
Glycerol-3-phosphate dehydrogenase (NAD) | Glycerol 3-phosphate + NAD+ <=> Dihydroxyacetone phosphate + H+ + NADH | cytosol | 1.1.1.94 | WP_012683092.1 or WP_015894669.1 | -
2-acyl-glycerophospho-ethanolamine acyltransferase (n-C16:0) | 2-Acyl-sn-glycero-3-phosphoethanolamine (n-C16:0) + ATP + Hexadecanoate (n-C16:0) => AMP + Phosphatidylethanolamine (dihexadecanoyl, n-C16:0) + Diphosphate | cytosol | 2.3.1.40 | WP_012681836.1 | -
Lysophospholipase L2 (2-acylglycerophosphoethanolamine, n-C18:0) | 2-Acyl-sn-glycero-3-phosphoethanolamine (n-C18:0) + H2O => Sn-Glycero-3-phosphoethanolamine + H+ + Octadecanoate (n-C18:0) | cytosol | 3.1.1.5 | WP_041265634.1 | -
2-acyl-glycerophospho-ethanolamine acyltransferase (n-C18:0) | 2-Acyl-sn-glycero-3-phosphoethanolamine (n-C18:0) + ATP + Octadecanoate (n-C18:0) => AMP + Phosphatidylethanolamine (dioctadecanoyl, n-C18:0) + Diphosphate | cytosol | 2.3.1.40 | WP_012681836.1 | -
Phosphatidylglycerol phosphate phosphatase (periplasm, n-C14:0) | H2O + Phosphatidylglycerophosphate (didodecanoyl, n-C12:0) => Phosphatidylglycerol (didodecanoyl, n-C12:0) + Phosphate | periplasm | 3.1.3.27 | - | -
Cardiolipin synthase (periplasmic, n-C12:0) | 2 Phosphatidylglycerol (didodecanoyl, n-C12:0) <=> Cardiolipin (tetradodecanoyl, n-C12:0) + Glycerol | periplasm | - | WP_015895667.1 | -
Cardiolipin hydrolase (periplasm, n-C12:0) | Cardiolipin (tetradodecanoyl, n-C12:0) + H2O => H+ + 1,2-didodecanoyl-sn-glycerol 3-phosphate + Phosphatidylglycerol (didodecanoyl, n-C12:0) | periplasm | - | - | -
Phospholipase A2 (phosphatidate, n-C12:0) (periplasm) | H2O + 1,2-didodecanoyl-sn-glycerol 3-phosphate => 1-dodecanoyl-sn-glycerol 3-phosphate + Dodecanoate (n-C12:0) + H+ | periplasm | 3.1.1.4 | - | -
Lysophospholipase L1 (2-acylglycerophosphotidate, n-C12:0) (periplasm) | 1-dodecanoyl-sn-glycerol 3-phosphate + H2O => Dodecanoate (n-C12:0) + Glycerol 3-phosphate + H+ | periplasm | 3.1.1.5 | WP_052574380.1 | -
Cardiolipin synthase (periplasmic, n-C14:0) | 2 Phosphatidylglycerol (ditetradecanoyl, n-C14:0) <=> Cardiolipin (tetratetradecanoyl, n-C14:0) + Glycerol | periplasm | - | WP_015895667.1 | -
Cardiolipin hydrolase (periplasm, n-C14:0) | Cardiolipin (tetratetradecanoyl, n-C14:0) + H2O => H+ + 1,2-ditetradecanoyl-sn-glycerol 3-phosphate + Phosphatidylglycerol (ditetradecanoyl, n-C14:0) | periplasm | - | - | -
Phospholipase A2 (phosphatidate, n-C14:0) (periplasm) | H2O + 1,2-ditetradecanoyl-sn-glycerol 3-phosphate => 1-tetradecanoyl-sn-glycerol 3-phosphate + H+ + Tetradecanoate (n-C14:0) | periplasm | 3.1.1.4 | - | -
Lysophospholipase L1 (2-acylglycerophosphotidate, n-C14:0) (periplasm) | 1-tetradecanoyl-sn-glycerol 3-phosphate + H2O => Glycerol 3-phosphate + H+ + Tetradecanoate (n-C14:0) | periplasm | 3.1.1.5 | WP_052574380.1 | -
Cardiolipin synthase (periplasmic, n-C14:1) | 2 Phosphatidylglycerol (ditetradec-7-enoyl, n-C14:1) <=> Cardiolipin (tetratetradec-7-enoyl, n-C14:1) + Glycerol | periplasm | - | WP_015895667.1 | -
Cardiolipin hydrolase (periplasm, n-C14:1) | Cardiolipin (tetratetradec-7-enoyl, n-C14:1) + H2O => H+ + 1,2-ditetradec-7-enoyl-sn-glycerol 3-phosphate + Phosphatidylglycerol (ditetradec-7-enoyl, n-C14:1) | periplasm | - | - | -
Phospholipase A2 (phosphatidate, n-C14:1) (periplasm) | H2O + 1,2-ditetradec-7-enoyl-sn-glycerol 3-phosphate => 1-tetradec-7-enoyl-sn-glycerol 3-phosphate + H+ + Tetradecenoate (n-C14:1) | periplasm | 3.1.1.4 | - | -
Lysophospholipase L1 (2-acylglycerophosphotidate, n-C14:1) (periplasm) | 1-tetradec-7-enoyl-sn-glycerol 3-phosphate + H2O => Glycerol 3-phosphate + H+ + Tetradecenoate (n-C14:1) | periplasm | 3.1.1.5 | WP_052574380.1 | -
Cardiolipin synthase (periplasmic, n-C16:0) | 2 Phosphatidylglycerol (dihexadecanoyl, n-C16:0) <=> Cardiolipin (tetrahexadecanoyl, n-C16:0) + Glycerol | periplasm | - | WP_015895667.1 | -
Cardiolipin hydrolase (periplasm, n-C16:0) | Cardiolipin (tetrahexadecanoyl, n-C16:0) + H2O => H+ + 1,2-dihexadecanoyl-sn-glycerol 3-phosphate + Phosphatidylglycerol (dihexadecanoyl, n-C16:0) | periplasm | - | - | -
Phospholipase A2 (phosphatidate, n-C16:0) (periplasm) | H2O + 1,2-dihexadecanoyl-sn-glycerol 3-phosphate => 1-hexadecanoyl-sn-glycerol 3-phosphate + H+ + Hexadecanoate (n-C16:0) | periplasm | 3.1.1.4 | - | -
Lysophospholipase L1 (2-acylglycerophosphotidate, n-C16:0) (periplasm) | 1-hexadecanoyl-sn-glycerol 3-phosphate + H2O => Glycerol 3-phosphate + H+ + Hexadecanoate (n-C16:0) | periplasm | 3.1.1.5 | WP_052574380.1 | -
Cardiolipin synthase (periplasmic, n-C16:1) | 2 Phosphatidylglycerol (dihexadec-9-enoyl, n-C16:1) <=> Cardiolipin (tetrahexadec-9-enoyl, n-C16:1) + Glycerol | periplasm | - | WP_015895667.1 | -
Cardiolipin hydrolase (periplasm, n-C16:1) | Cardiolipin (tetrahexadec-9-enoyl, n-C16:1) + H2O => H+ + 1,2-dihexadec-9-enoyl-sn-glycerol 3-phosphate + Phosphatidylglycerol (dihexadec-9-enoyl, n-C16:1) | periplasm | - | - | -
Phospholipase A2 (phosphatidate, n-C16:1) (periplasm) | H2O + 1,2-dihexadec-9-enoyl-sn-glycerol 3-phosphate => 1-hexadec-9-enoyl-sn-glycerol 3-phosphate + H+ + Hexadecenoate (n-C16:1) | periplasm | - | - | -
Lysophospholipase L1 (2-acylglycerophosphotidate, n-C16:1) (periplasm) | 1-hexadec-9-enoyl-sn-glycerol 3-phosphate + H2O => Glycerol 3-phosphate + H+ + Hexadecenoate (n-C16:1) | periplasm | - | WP_052574380.1 | -
Cardiolipin synthase (periplasmic, n-C18:0) | 2 Phosphatidylglycerol (dioctadecanoyl, n-C18:0) <=> Cardiolipin (tetraoctadecanoyl, n-C18:0) + Glycerol | periplasm | - | WP_015895667.1 | -
Cardiolipin hydrolase (periplasm, n-C18:0) | Cardiolipin (tetraoctadecanoyl, n-C18:0) + H2O => H+ + 1,2-dioctadecanoyl-sn-glycerol 3-phosphate + Phosphatidylglycerol (dioctadecanoyl, n-C18:0) | periplasm | - | - | -
Phospholipase A2 (phosphatidate, n-C18:0) (periplasm) | H2O + 1,2-dioctadecanoyl-sn-glycerol 3-phosphate => 1-octadecanoyl-sn-glycerol 3-phosphate + H+ + Octadecanoate (n-C18:0) | periplasm | 3.1.1.4 | - | -
Lysophospholipase L1 (2-acylglycerophosphotidate, n-C18:0) (periplasm) | 1-octadecanoyl-sn-glycerol 3-phosphate + H2O => Glycerol 3-phosphate + H+ + Octadecanoate (n-C18:0) | periplasm | 3.1.1.5 | WP_052574380.1 | -
Cardiolipin synthase (periplasmic, n-C18:1) | 2 Phosphatidylglycerol (dioctadec-11-enoyl, n-C18:1) <=> Cardiolipin (tetraoctadec-11-enoyl, n-C18:1) + Glycerol | periplasm | - | WP_015895667.1 | -
Cardiolipin hydrolase (periplasm, n-C18:1) | Cardiolipin (tetraoctadec-11-enoyl, n-C18:1) + H2O => H+ + 1,2-dioctadec-11-enoyl-sn-glycerol 3-phosphate + Phosphatidylglycerol (dioctadec-11-enoyl, n-C18:1) | periplasm | - | - | -
Phosphatidate phosphatase (periplasmic, n-C18:1) | H2O + 1,2-dioctadec-11-enoyl-sn-glycerol 3-phosphate => 1,2-Diacyl-sn-glycerol (dioctadec-11-enoyl, n-C18:1) + Phosphate | periplasm | - | - | -
Phospholipase A2 (phosphatidate, n-C18:1) (periplasm) | H2O + 1,2-dioctadec-11-enoyl-sn-glycerol 3-phosphate => 1-octadec-11-enoyl-sn-glycerol 3-phosphate + H+ + Octadecenoate (n-C18:1) | periplasm | - | - | -
Lysophospholipase L1 (2-acylglycerophosphotidate, n-C18:1) (periplasm) | 1-octadec-11-enoyl-sn-glycerol 3-phosphate + H2O => Glycerol 3-phosphate + H+ + Octadecenoate (n-C18:1) | periplasm | - | WP_052574380.1 | -
Phosphatidylglycerol phosphate phosphatase (periplasm, n-C14:0) | H2O + Phosphatidylglycerophosphate (ditetradecanoyl, n-C14:0) => Phosphatidylglycerol (ditetradecanoyl, n-C14:0) + Phosphate | periplasm | - | - | -
Phosphatidylglycerol phosphate phosphatase (periplasm, n-C14:1) | H2O + Phosphatidylglycerophosphate (ditetradec-7-enoyl, n-C14:1) => Phosphatidylglycerol (ditetradec-7-enoyl, n-C14:1) + Phosphate | periplasm | - | - | -
Phosphatidylglycerol phosphate phosphatase (periplasm, n-C16:0) | H2O + Phosphatidylglycerophosphate (dihexadecanoyl, n-C16:0) => Phosphatidylglycerol (dihexadecanoyl, n-C16:0) + Phosphate | periplasm | 3.1.3.27 | - | -
Phosphatidylglycerol phosphate phosphatase (periplasm, n-C16:1) | H2O + Phosphatidylglycerophosphate (dihexadec-9-enoyl, n-C16:1) => Phosphatidylglycerol (dihexadec-9-enoyl, n-C16:1) + Phosphate | periplasm | 3.1.3.27 | - | -
Phosphatidylglycerol phosphate phosphatase (periplasm, n-C18:0) | H2O + Phosphatidylglycerophosphate (dioctadecanoyl, n-C18:0) => Phosphatidylglycerol (dioctadecanoyl, n-C18:0) + Phosphate | periplasm | 3.1.3.27 | - | -
Phosphatidylglycerol phosphate phosphatase (periplasm, n-C18:1) | H2O + Phosphatidylglycerophosphate (dioctadec-11-enoyl, n-C18:1) => Phosphatidylglycerol (dioctadec-11-enoyl, n-C18:1) + Phosphate | periplasm | 3.1.3.27 | - | -
Phospholipase A2 (phosphatidylethanolamine, n-C12:0) (periplasm) | H2O + Phosphatidylethanolamine (didodecanoyl, n-C12:0) => 1-Acyl-sn-glycero-3-phosphoethanolamine (n-C12:0) + Dodecanoate (n-C12:0) + H+ | periplasm | - | - | -
Lysophospholipase L1 (2-acylglycerophosphoethanolamine, n-C12:0) (periplasm) | 1-Acyl-sn-glycero-3-phosphoethanolamine (n-C12:0) + H2O => Dodecanoate (n-C12:0) + Sn-Glycero-3-phosphoethanolamine + H+ | periplasm | - | WP_052574380.1 | -
Phospholipase A2 (phosphatidylethanolamine, n-C14:0) (periplasm) | H2O + Phosphatidylethanolamine (ditetradecanoyl, n-C14:0) => 1-Acyl-sn-glycero-3-phosphoethanolamine (n-C14:0) + H+ + Tetradecanoate (n-C14:0) | periplasm | - | - | -
Lysophospholipase L1 (2-acylglycerophosphoethanolamine, n-C14:0) (periplasm) | 1-Acyl-sn-glycero-3-phosphoethanolamine (n-C14:0) + H2O => Sn-Glycero-3-phosphoethanolamine + H+ + Tetradecanoate (n-C14:0) | periplasm | - | WP_052574380.1 | -
Phospholipase A2 (phosphatidylethanolamine, n-C14:1) (periplasm) | H2O + Phosphatidylethanolamine (ditetradec-7-enoyl, n-C14:1) => 1-Acyl-sn-glycero-3-phosphoethanolamine (n-C14:1) + H+ + Tetradecenoate (n-C14:1) | periplasm | - | - | -
Lysophospholipase L1 (2-acylglycerophosphoethanolamine, n-C14:1) (periplasm) | 1-Acyl-sn-glycero-3-phosphoethanolamine (n-C14:1) + H2O => Sn-Glycero-3-phosphoethanolamine + H+ + Tetradecenoate (n-C14:1) | periplasm | - | WP_052574380.1 | -
Phospholipase A2 (phosphatidylethanolamine, n-C16:0) (periplasm) | H2O + Phosphatidylethanolamine (dihexadecanoyl, n-C16:0) => 1-Acyl-sn-glycero-3-phosphoethanolamine (n-C16:0) + H+ + Hexadecanoate (n-C16:0) | periplasm | - | - | -
Lysophospholipase L1 (2-acylglycerophosphoethanolamine, n-C16:0) (periplasm) | 1-Acyl-sn-glycero-3-phosphoethanolamine (n-C16:0) + H2O => Sn-Glycero-3-phosphoethanolamine + H+ + Hexadecanoate (n-C16:0) | periplasm | - | WP_052574380.1 | -
Phospholipase A2 (phosphatidylethanolamine, n-C16:1) (periplasm) | H2O + Phosphatidylethanolamine (dihexadec-9enoyl, n-C16:1) => 1-Acyl-sn-glycero-3-phosphoethanolamine (n-C16:1) + H+ + Hexadecenoate (n-C16:1) | periplasm | - | - | -
Lysophospholipase L1 (2-acylglycerophosphoethanolamine, n-C16:1) (periplasm) | 1-Acyl-sn-glycero-3-phosphoethanolamine (n-C16:1) + H2O => Sn-Glycero-3-phosphoethanolamine + H+ + Hexadecenoate (n-C16:1) | periplasm | - | WP_052574380.1 | -
Phospholipase A2 (phosphatidylethanolamine, n-C18:0) (periplasm) | H2O + Phosphatidylethanolamine (dioctadecanoyl, n-C18:0) => 1-Acyl-sn-glycero-3-phosphoethanolamine (n-C18:0) + H+ + Octadecanoate (n-C18:0) | periplasm | - | - | -
Lysophospholipase L1 (2-acylglycerophosphoethanolamine, n-C18:0) (periplasm) | 1-Acyl-sn-glycero-3-phosphoethanolamine (n-C18:0) + H2O => Sn-Glycero-3-phosphoethanolamine + H+ + Octadecanoate (n-C18:0) | periplasm | - | WP_052574380.1 | -
Phospholipase A2 (phosphatidylethanolamine, n-C18:1) (periplasm) | H2O + Phosphatidylethanolamine (dioctadec-11-enoyl, n-C18:1) => 1-Acyl-sn-glycero-3-phosphoethanolamine (n-C18:1) + H+ + Octadecenoate (n-C18:1) | periplasm | - | - | -
Lysophospholipase L1 (2-acylglycerophosphoethanolamine, n-C18:1) (periplasm) | 1-Acyl-sn-glycero-3-phosphoethanolamine (n-C18:1) + H2O => Sn-Glycero-3-phosphoethanolamine + H+ + Octadecenoate (n-C18:1) | periplasm | - | WP_052574380.1 | -

Genes: WP_012681836.1, WP_052574322.1, WP_052574284.1, WP_012681864.1, WP_041266249.1, WP_012683487.1, WP_015895667.1, WP_015894433.1, WP_012683260.1, WP_015894260.1, WP_012683092.1, WP_015894669.1, WP_015895558.1, WP_052574329.1, WP_052574349.1, WP_052574380.1, WP_041265634.1, WP_083765478.1, WP_015894416.1, WP_012683222.1, WP_083765553.1